One subsystem of SRR9220227.asm1 (Gibbons-Lab/2021_microbiome_course_data), a genome-scale metabolic model of an organism or community that the file does not name: 7 reactions and 15 genes.
The model file names no subsystems; reactions are grouped by the subsystem or pathway that their identifiers have in BiGG, VMH, KEGG or MetaCyc, so a group may be only a fragment of its pathway.

1. Cytochrome-c oxidase (2 protons translocated) periplasm, EC 1.9.3.1
   2 Ferrocytochrome C [cytosol] + 4 H+ [cytosol] + 0.5 O2 [cytosol] → 2 Ferricytochrome c [cytosol] + H2O [cytosol] + 2 H+ [periplasm]
   Genes: k141_671_57 and k141_671_58

2. Cytochrome b Cytochrome c electron transfer
   Ferricytochrome c + Ferrocytochrome c C42H53FeN8O6S2 ⇌ Ferricytochrome b + Ferrocytochrome C  (cytosol)
   Genes: k141_705_2

3. Cytochrome b Menaquinone oxidoreductase
   2 Ferricytochrome b [cytosol] + Menaquinol 8 [cytosol] → 2 Ferrocytochrome c C42H53FeN8O6S2 [cytosol] + 2 H+ [periplasm] + Menaquinone 8 [cytosol]
   Genes: k141_338_93

4. Menaquinone:FAD oxidoreductase
   FADH2 + Menaquinone 8 → FAD + Menaquinol 8  (cytosol)
   Genes: k141_338_120 or k141_338_121 or k141_702_26

5. Menaquinone cytochrome oxidoreductase (periplasmic) 3 proton translocated / 2e-
   2 Ferricytochrome c [cytosol] + H+ [cytosol] + Menaquinol 8 [cytosol] → 2 Ferrocytochrome C [cytosol] + 3 H+ [periplasm] + Menaquinone 8 [cytosol]
   Genes: k141_400_5

6. Formate Dehydrogenase (menaquinone-8) (periplasm) 2 protons, EC 1.2.2.1
   Formate [periplasm] + 3 H+ [cytosol] + Menaquinone 8 [cytosol] → CO2 [periplasm] + 2 H+ [periplasm] + Menaquinol 8 [cytosol]
   Genes: k141_204_19 and k141_204_20

7. Hydrogenase (menaquinone8: 2 protons)
   Hydrogen [cytosol] + 2 H+ [cytosol] + Menaquinone 8 [cytosol] → 2 H+ [extracellular space] + Menaquinol 8 [cytosol]
   Genes: k141_244_116 and k141_244_96 and k141_244_97 and k141_413_19 and k141_570_108

Subsystem: Energy Metabolism